One subsystem of Model Exported from COBRA Toolbox (emilpaulitz/PCM), a genome-scale metabolic model of Arabidopsis thaliana: 4 reactions and 8 genes.

1. (S)-4-Amino-5-oxopentanoate 4,5-aminomutase, EC 5.4.3.8
   S-4-Amino-5-oxopentanoate → 5-Aminolevulinate  (chloroplast)
   Genes: LOC100193482 or lcl_NC_050101.1_prot_NP_001345686.1_3988

2. porphobilinogen synthase, EC 4.2.1.24
   2 5-Aminolevulinate → 2 H2O, water + H+, proton + Porphobilinogen  (chloroplast)
   Genes: LOC100284052 or lcl_NC_050100.1_prot_NP_001357543.1_2343 or lcl_NC_050100.1_prot_XP_035823961.1_2344 or lcl_NC_050100.1_prot_XP_035823962.1_2345 or lcl_NC_050100.1_prot_XP_035823963.1_2346

3. uroporphyrinogen I synthetase d0, EC 2.5.1.61
   H2O, water + 4 Porphobilinogen → 4 Ammonia + Hydroxymethylbilane  (chloroplast)
   Genes: LOC100284619

4. URO-synthase_d0, EC 4.2.1.75
   Hydroxymethylbilane ⇌ H2O, water + Uroporphyrinogen_III  (chloroplast)

Subsystem: MetaCyc:tetrapyrrole biosynthesis I (from glutamate)